Protein export - Brucella sp. BO3
KEGG pathway brub03060
Organism: Brucella sp. BO3 (Prokaryotes > Bacteria > Alphaproteobacteria > Brucella)
Projected from a reference pathway through KEGG orthologs, so not all of it need apply to this organism.
Only part of this genome's gene assignments is listed here.
Class: Genetic Information Processing > Folding, sorting and degradation

## Genes
  ffs (GRI33_00175): signal recognition particle 4.5S RNA [K01983]
  secA (GRI33_09515): preprotein translocase subunit SecA [K03070; EC 7.4.2.8]
  secB (GRI33_10110): preprotein translocase subunit SecB [K03071]
  secE (GRI33_05730): preprotein translocase subunit SecE [K03073]
  secG (GRI33_05215): preprotein translocase subunit SecG [K03075]
  secY (GRI33_05560): preprotein translocase subunit SecY [K03076]
  lepB (GRI33_03070): signal peptidase I [K03100; EC 3.4.21.89]
  ftsY (GRI33_09470): fused signal recognition particle receptor [K03110]
  GRI33_04060: twin-arginine translocase TatA/TatE family subunit [K03116]
  tatB (GRI33_04065): sec-independent protein translocase protein TatB [K03117]
  tatC (GRI33_04070): sec-independent protein translocase protein TatC [K03118]
  yajC (GRI33_04100): preprotein translocase subunit YajC [K03210]
  yidC (GRI33_12430): YidC/Oxa1 family membrane protein insertase [K03217]
  secD (GRI33_06080): protein translocase subunit SecD [K12257]
